Glycolysis/gluconeogenesis in Escherichia coli KTE93
Subsystem of AGORA2 Escherichia coli KTE93, a genome-scale metabolic model of Escherichia coli KTE93, version 2.01. It holds 38 reactions and 73 genes.

1. 6-phospho-beta-glucosidase, EC 3.2.1.86
   H2O + Salicin 6-phosphate → 2-(Hydroxymethyl)phenol + D-Glucose 6-phosphate  (cytosol)
   Genes: A1WE_RS03160 or WP_000078750.1 or WP_001350137.1 or A1WE_RS07780 or WP_000110352.1 or A1WE_RS14645 or WP_000012593.1 or WP_000643244.1
   MetaNetX MNXR68225

2. alpha-D-Glucose 6-phosphate ketol-isomerase, EC 5.3.1.9
   D-Glucose 6-phosphate ⇌ beta-D-glucose 6-phosphate  (cytosol)
   Genes: WP_000789981.1 or A1WE_RS01500
   MetaNetX MNXR69084

3. beta-D-Glucose 6-phosphate ketol-isomerase, EC 5.3.1.9
   beta-D-glucose 6-phosphate ⇌ D-Fructose 6-phosphate  (cytosol)
   Genes: WP_000789981.1 or A1WE_RS01500
   MetaNetX MNXR82946

4. Phosphofructokinase, EC 2.7.1.11
   ATP + D-Fructose 6-phosphate → ADP + D-Fructose 1,6-bisphosphate + H+  (cytosol)
   Genes: 1182696.3.1988_23.peg or 1182696.3.4457_22.peg
   MetaNetX MNXR102507

5. Fructose-Bisphosphate Aldolase, EC 4.1.2.13
   D-Fructose 1,6-bisphosphate ⇌ Dihydroxyacetone phosphate + Glyceraldehyde 3-phosphate  (cytosol)
   Genes: 1182696.3.2455_4.peg or 1182696.3.3288_5.peg or 1182696.3.4000_5.peg
   Rhea 14732; KEGG R01068; MetaNetX MNXR99459

6. Triose-Phosphate Isomerase, EC 5.3.1.1
   Dihydroxyacetone phosphate ⇌ Glyceraldehyde 3-phosphate  (cytosol)
   Genes: 1182696.3.4460_45.peg
   KEGG R01015; MetaNetX MNXR104918

7. Glyceraldehyde-3-Phosphate Dehydrogenase, EC 1.2.1.12, 1.2.1.59
   Glyceraldehyde 3-phosphate + NAD+ + phosphate ⇌ 3-Phospho-D-glyceroyl phosphate + H+ + NADH  (cytosol)
   Genes: 1182696.3.1707_11.peg
   Rhea 10303; KEGG R01061; MetaNetX MNXR100040

8. Acylphosphatase, EC 3.6.1.7
   3-Phospho-D-glyceroyl phosphate + H2O → 3-Phospho-D-glycerate + H+ + phosphate  (cytosol)
   Genes: A1WE_RS16640
   KEGG R01515; MetaNetX MNXR95410

9. Phosphoglycerate Kinase, EC 2.7.2.3
   3-Phospho-D-glycerate + ATP ⇌ 3-Phospho-D-glyceroyl phosphate + ADP  (cytosol)
   Genes: 1182696.3.3289_30.peg
   Rhea 14804; KEGG R01512; MetaNetX MNXR102538

10. Diphosphoglyceromutase, EC 5.4.2.4
   3-Phospho-D-glyceroyl phosphate ⇌ 2,3-bisphosphonato-D-glycerate(5-) + H+  (cytosol)
   Genes: A1WE_RS11865
   MetaNetX MNXR97765

11. Phosphoglycerate Mutase, EC 5.4.2.1, 5.4.2.11, 5.4.2.12
   D-Glycerate 2-phosphate ⇌ 3-Phospho-D-glycerate  (cytosol)
   Genes: 1182696.3.1126_33.peg or 1182696.3.152_33.peg
   Rhea 15904; KEGG R01518; MetaNetX MNXR102547

12. Fructose-Bisphosphatase, EC 3.1.3.11
   D-Fructose 1,6-bisphosphate + H2O → D-Fructose 6-phosphate + phosphate  (cytosol)
   Genes: 1182696.3.3298_10.peg or 1182696.3.4466_10.peg or 1182696.3.4806_8.peg
   MetaNetX MNXR99465

13. Glucose-6-Phosphate Isomerase, EC 5.3.1.9
   D-Glucose 6-phosphate ⇌ D-Fructose 6-phosphate  (cytosol)
   Genes: 1182696.3.4576_27.peg
   MetaNetX MNXR102535

14. phosphoglucomutase, EC 5.4.2.2
   beta D-Glucose 1-phosphate ⇌ beta-D-glucose 6-phosphate  (cytosol)
   Genes: (A1WE_RS15385 or WP_000775770.1) or (A1WE_RS15385 or WP_000775770.1)
   MetaNetX MNXR6562

15. Phosphoglucomutase, EC 5.4.2.2, 5.4.2.5, 5.4.2.8
   D-Glucose 1-phosphate ⇌ D-Glucose 6-phosphate  (cytosol)
   Genes: (WP_001295873.1 or A1WE_RS18105) or (A1WE_RS15385 or WP_000775770.1)
   KEGG R08639; MetaNetX MNXR102548

16. Salicin 6 phosphate glucohydrolase, EC 3.2.1.86
   H2O + Salicin 6-phosphate → 2-(Hydroxymethyl)phenol + beta-D-glucose 6-phosphate  (cytosol)
   Genes: A1WE_RS08735 or (A1WE_RS14645 or WP_000110352.1 or A1WE_RS07780 or WP_000643244.1 or WP_000012593.1 or WP_001350137.1 or WP_000078750.1 or A1WE_RS03160) or (WP_000078750.1 or WP_001350137.1 or A1WE_RS03160 or WP_000012593.1 or WP_000643244.1 or WP_000110352.1 or A1WE_RS14645 or A1WE_RS07780)
   MetaNetX MNXR54928

17. Arbutin 6-phosphate glucohydrolase, EC 3.2.1.86
   Arbutin 6-phosphate + H2O → D-Glucose 6-phosphate + Hydroquinone  (cytosol)
   Genes: WP_000012593.1 or WP_000643244.1 or A1WE_RS07780 or WP_000110352.1 or A1WE_RS14645 or A1WE_RS03160 or WP_000078750.1 or WP_001350137.1
   MetaNetX MNXR80352

18. Arbutin 6-phosphate glucohydrolase, EC 3.2.1.86
   Arbutin 6-phosphate + H2O → beta-D-glucose 6-phosphate + Hydroquinone  (cytosol)
   Genes: A1WE_RS08735 or (A1WE_RS07780 or A1WE_RS14645 or WP_000110352.1 or WP_000643244.1 or WP_000012593.1 or A1WE_RS03160 or WP_001350137.1 or WP_000078750.1) or (WP_000078750.1 or WP_001350137.1 or A1WE_RS03160 or WP_000110352.1 or A1WE_RS14645 or A1WE_RS07780 or WP_000012593.1 or WP_000643244.1)
   MetaNetX MNXR79708

19. alpha-D-Hexose 1-phosphate 1,6-phosphomutase
   alpha-D-Hexose 1-phosphate ⇌ alpha-D-Hexose 6-phosphate  (cytosol)
   Genes: WP_000775770.1 or A1WE_RS15385

20. alcohol dehydrogenase (ethanol), EC 1.1.1.1, 1.1.1.71
   Ethanol + NAD+ ⇌ Acetaldehyde + H+ + NADH  (cytosol)
   Genes: (A1WE_RS02305 or WP_001058819.1 or A1WE_RS14880 or A1WE_RS00220 or A1WE_RS15760 or A1WE_RS03815 or WP_000737378.1 or WP_000234751.1 or WP_001519241.1 or A1WE_RS20910 or A1WE_RS18165) or (A1WE_RS15760 or A1WE_RS00220 or A1WE_RS14880 or WP_001058819.1 or A1WE_RS02305 or A1WE_RS18165 or A1WE_RS20910 or WP_001519241.1 or WP_000234751.1 or WP_000737378.1 or A1WE_RS03815)
   Rhea 25293; KEGG R00754; MetaNetX MNXR95725

21. Aldehyde Dehydrogenase (Acetaldehyde, NAD), EC 1.2.1.3, 1.2.1.5
   Acetaldehyde + H2O + NAD+ → Acetate + 2 H+ + NADH  (cytosol)
   Genes: WP_000153502.1 or WP_001075697.1 or WP_000115980.1 or WP_000183974.1
   Rhea 25297; KEGG R00710; MetaNetX MNXR95749

22. Acetyl Coenzyme A Synthetase, EC 6.2.1.1
   Acetate + ATP + CoA → Acetyl-CoA + AMP + Diphosphate  (cytosol)
   Genes: WP_000078222.1 or A1WE_RS01240
   Rhea 23179; KEGG R00235; MetaNetX MNXR95413

23. pyruvate dehydrogenase (dihydrolipoamide) reversible, EC 2.3.1.12
   S-Acetyldihydrolipoamide + CoA ⇌ Acetyl-CoA + dihydrolipoamide  (cytosol)
   Genes: A1WE_RS21895
   MetaNetX MNXR55828

24. pyruvate dehydrogenase (dihydrolipoamide dehydrogenase), EC 1.8.1.4
   dihydrolipoamide + NAD+ → H+ + lipoamide + NADH  (cytosol)
   Genes: A1WE_RS21890 or A1WE_RS01355 or A1WE_RS21890 or A1WE_RS21025
   MetaNetX MNXR55548

25. aldehyde dehydrogenase D glyceraldehyde NAD
   D-Glyceraldehyde + H2O + NAD+ → D-glycerate + 2 H+ + NADH  (cytosol)
   Genes: WP_000115980.1 or WP_001075697.1 or WP_000153502.1 or WP_000183974.1

26. 6-phospho-beta-glucosidase, EC 3.2.1.86
   6-Phospho-beta-D-glucosyl-(1,4)-D-glucose + H2O → D-Glucose 6-phosphate + D-glucose  (cytosol)
   Genes: (A1WE_RS07780 or A1WE_RS14645 or WP_000110352.1 or WP_000643244.1 or WP_000012593.1 or A1WE_RS03160 or WP_001350137.1 or WP_000078750.1) or (WP_000110352.1 or A1WE_RS14645 or A1WE_RS07780 or WP_000012593.1 or WP_000643244.1 or WP_000078750.1 or WP_001350137.1 or A1WE_RS03160)
   MetaNetX MNXR93692

27. aldose 1-epimerase (glucose), reversible, EC 5.1.3.3
   beta D-glucose ⇌ D-glucose  (cytosol)
   Genes: (A1WE_RS17865 or A1WE_RS02290) or A1WE_RS17850
   MetaNetX MNXR93728

28. Hexokinase (D-Glucose:ATP), EC 2.7.1.1, 2.7.1.2
   ATP + D-glucose → ADP + D-Glucose 6-phosphate + H+  (cytosol)
   Genes: WP_000170341.1 or A1WE_RS10305
   Rhea 17828; KEGG R00299; MetaNetX MNXR100612

29. Enolase, EC 4.2.1.11
   D-Glycerate 2-phosphate ⇌ H2O + Phosphoenolpyruvate  (cytosol)
   Genes: 1182696.3.3130_3.peg
   Rhea 10167; KEGG R00658; MetaNetX MNXR97932

30. Pyruvate Kinase, EC 2.7.1.40
   ADP + H+ + Phosphoenolpyruvate → ATP + Pyruvate  (cytosol)
   Genes: 1182696.3.1941_36.peg or 1182696.3.2124_36.peg
   Rhea 18160; KEGG R00200; MetaNetX MNXR103371

31. L-Lactate Dehydrogenase, EC 1.1.1.27
   L-lactate + NAD+ ⇌ H+ + NADH + Pyruvate  (cytosol)
   Genes: A1WE_RS03740 or A1WE_RS03740
   Rhea 23447; KEGG R00703; MetaNetX MNXR101040

32. phosphoenolpyruvate synthase, EC 2.7.9.2
   ATP + H2O + Pyruvate → AMP + 2 H+ + Phosphoenolpyruvate + phosphate  (cytosol)
   Genes: A1WE_RS13945 or WP_000069381.1
   MetaNetX MNXR4414

33. fructose-1-phosphate kinase, EC 2.7.1.56
   ATP + D-Fructose 1-phosphate → ADP + D-Fructose 1,6-bisphosphate + H+  (cytosol)
   Genes: (unknown gene and (WP_000091263.1 or A1WE_RS11310)) or (A1WE_RS17860 or WP_000053414.1)
   MetaNetX MNXR2301

34. Glucose-1-phosphatase, irreversible
   D-Glucose 1-phosphate + H2O → D-glucose + phosphate  (cytosol)
   Genes: A1WE_RS16515

35. glucose-1-phosphate adenylyltransferase, EC 2.7.7.27
   ATP + D-Glucose 1-phosphate + H+ → ADP alpha-D-glucoside(2-) + Diphosphate  (cytosol)
   Genes: unknown gene and (A1WE_RS04615 or WP_000253971.1)
   MetaNetX MNXR33815

36. ATPD-glucose 6-phosphotransferase, EC 2.7.1.1
   ATP + beta D-glucose → ADP + beta-D-glucose 6-phosphate + H+  (cytosol)
   Genes: A1WE_RS10305 or WP_000170341.1
   MetaNetX MNXR5673

37. 3-Phospho-D-erythronate hydro-lyase
   3-Phospho-D-erythronate ⇌ H2O + Phosphoenol-4-deoxy-3-tetrulosonate  (cytosol)
   Genes: A1WE_RS10835 or WP_001255607.1

38. Phosphofructokinase, EC 2.7.1.11
   ATP + D-Tagatose 6-phosphate → ADP + H+ + D-Tagatose 1,6-biphosphate  (cytosol)
   Genes: ((WP_000091263.1 or A1WE_RS11310) and unknown gene) or A1WE_RS02125 or (WP_000053414.1 or A1WE_RS17860)
   MetaNetX MNXR4173

Genes: A1WE_RS03160, WP_000078750.1, WP_001350137.1, A1WE_RS07780, WP_000110352.1, A1WE_RS14645, WP_000012593.1, WP_000643244.1, A1WE_RS08735, WP_000078222.1, A1WE_RS01240, A1WE_RS16640, WP_000775770.1, A1WE_RS15385, A1WE_RS02305, WP_001058819.1, A1WE_RS14880, A1WE_RS00220, A1WE_RS15760, A1WE_RS03815, WP_000737378.1, WP_000234751.1, WP_001519241.1, A1WE_RS20910, A1WE_RS18165, WP_000153502.1, WP_001075697.1, WP_000115980.1, WP_000183974.1, A1WE_RS11865, 1182696.3.3130_3.peg, 1182696.3.2455_4.peg, 1182696.3.3288_5.peg, 1182696.3.4000_5.peg, 1182696.3.3298_10.peg, 1182696.3.4466_10.peg, 1182696.3.4806_8.peg, WP_000091263.1, A1WE_RS11310, A1WE_RS17860, WP_000053414.1, A1WE_RS16515, WP_000789981.1, A1WE_RS01500, A1WE_RS17865, A1WE_RS02290, A1WE_RS17850, 1182696.3.1707_11.peg, A1WE_RS04615, WP_000253971.1, WP_000170341.1, A1WE_RS10305, A1WE_RS03740, A1WE_RS21895, A1WE_RS21890, A1WE_RS01355, A1WE_RS21025, A1WE_RS10835, WP_001255607.1, 1182696.3.1988_23.peg, 1182696.3.4457_22.peg, A1WE_RS02125, 1182696.3.4576_27.peg, 1182696.3.3289_30.peg, 1182696.3.1126_33.peg, 1182696.3.152_33.peg, WP_001295873.1, A1WE_RS18105, A1WE_RS13945, WP_000069381.1, 1182696.3.1941_36.peg, 1182696.3.2124_36.peg, 1182696.3.4460_45.peg